De Novo Triacylglycerol Biosynthesis TG(14:1(9Z)/20:0/20:5(5Z,8Z,11Z,14Z,17Z)) (SMP0064597, PW065607)

Organism: Mus musculus
Category: Metabolic
Propagated by homology from PW021611

Steps
1. NADH + Dihydroxyacetone phosphate + Hydrogen Ion => NAD + Glycerol 3-phosphate; enzyme: Glycerol-3-phosphate dehydrogenase [NAD(+)], cytoplasmic (Gpd1)
2. Myristoleoyl-CoA + Glycerol 3-phosphate => Coenzyme A + LPA(14:1(9Z)/0:0); enzyme: Glycerol-3-phosphate acyltransferase 1, mitochondrial (Gpam)
3. Transport: LPA(14:1(9Z)/0:0) [Mitochondrial Outer Membrane] => LPA(14:1(9Z)/0:0) [Endoplasmic Reticulum Membrane]
4. Eicosanoyl-CoA + LPA(14:1(9Z)/0:0) => Coenzyme A + PA(14:1(9Z)/20:0); enzyme: 1-acyl-sn-glycerol-3-phosphate acyltransferase beta (Agpat2)
5. PA(14:1(9Z)/20:0) + Water => DG(14:1(9Z)/20:0/0:0) + Phosphate; enzyme: Phosphatidate phosphatase LPIN1 (Lpin1)
6. Eicosapentaenoyl-CoA + DG(14:1(9Z)/20:0/0:0) => Coenzyme A + TG(14:1(9Z)/20:0/20:5(5Z,8Z,11Z,14Z,17Z)); enzyme: Diacylglycerol O-acyltransferase 1 (Dgat1)

Linked pathways
Glycolysis via Dihydroxyacetone phosphate

Proteins
Diacylglycerol O-acyltransferase 1 (Dgat1, Q9Z2A7); Glycerol-3-phosphate acyltransferase 1, mitochondrial (Gpam, Q61586); Phosphatidate phosphatase LPIN1 (Lpin1, Q91ZP3); 1-acyl-sn-glycerol-3-phosphate acyltransferase beta (Agpat2, Q8K3K7); Glycerol-3-phosphate dehydrogenase [NAD(+)], cytoplasmic (Gpd1, P13707)

Metabolites
Coenzyme A; DG(14:1(9Z)/20:0/0:0); Dihydroxyacetone phosphate; Eicosanoyl-CoA; Eicosapentaenoyl-CoA; Glycerol 3-phosphate; Hydrogen Ion; LPA(14:1(9Z)/0:0); Myristoleoyl-CoA; NAD; NADH; PA(14:1(9Z)/20:0); Phosphate; TG(14:1(9Z)/20:0/20:5(5Z,8Z,11Z,14Z,17Z)); Water

Summary
A triglyceride (TG, triacylglycerol, TAG, or triacylglyceride) is an ester derived from glycerol and three fatty acids. Triglycerides are the main constituents of body fat in humans and other animals, as well as vegetable fat. They are also present in the blood to enable the bidirectional transference of adipose fat and blood glucose from the liver, and are a major component of human skin oils (Wikipedia). De novo biosynthesis of triglycerides is also known as the phosphatidic acid pathway, and it is mainly associated with the liver and adipose tissue. All membrane-localized enzymes are coloured dark green in the image. First, dihydroxyacetone phosphate (or glycerone phosphate) from glycolysis is used by the cytosolic enzyme glycerol-3-phosphate dehydrogenase [NAD(+)] to synthesize sn-glycerol 3-phosphate. Second, the mitochondrial outer membrane enzyme glycerol-3-phosphate acyltransferase esterifies an acyl-group to the sn-1 position of sn-glycerol 3-phosphate to form 1-acyl-sn-glycerol 3-phosphate (lysophosphatidic acid or LPA). The next three steps are localized to the endoplasmic reticulum membrane. The enzyme 1-acyl-sn-glycerol-3-phosphate acyltransferase converts LPA into phosphatidic acid (1,2-diacyl-sn-glycerol 3-phosphate) by esterifying an acyl-group to the sn-2 position of the glycerol backbone. Next, magnesium-dependent phosphatidate phosphatase catalyzes the conversion of phosphatidic acid into diacylglycerol. Last, the enzyme diacylglycerol O-acyltransferase synthesizes triacylglycerol from diacylglycerol and a fatty acyl-CoA.

References
PMID 8944226